# Sulfur metabolism - Streptococcus pyogenes MGAS1882 (serotype M59)
KEGG pathway stx00920
Organism: Streptococcus pyogenes MGAS1882 (serotype M59) (Prokaryotes > Bacteria > Bacilli > Streptococcus)
Projected from a reference pathway through KEGG orthologs, so not all of it need apply to this organism.
Only part of this genome's gene assignments is listed here.
Class: Metabolism > Energy metabolism

Cysteine biosynthesis, serine => cysteine (module M00021, complete in this genome)
(1) L-Serine => O-Acetyl-L-serine. L-Serine + Acetyl-CoA <=> O-Acetyl-L-serine + CoA (R00586, EC 2.3.1.30). Catalysed by serine O-acetyltransferase: cysE (MGAS1882_1566).
(2) O-Acetyl-L-serine + Hydrogen sulfide => L-Cysteine. O-Acetyl-L-serine + Hydrogen sulfide <=> L-Cysteine + Acetate (R00897, EC 2.5.1.47). Catalysed by cysteine synthase: cysM (MGAS1882_1286).

Modules complete in this genome
* Cysteine biosynthesis, serine => cysteine (M00021)
